E. coli iJR904 (bioasp/meneco-pp): Nitrogen metabolism
Organism: an organism or community that the file does not name
3 reactions.
The model file names no subsystems; reactions are grouped by the subsystem or pathway that their identifiers have in BiGG, VMH, KEGG or MetaCyc, so a group may be only a fragment of its pathway.

1. Allantoinase, EC 3.5.2.5
   Allantoin + H2O → H+ + Allantoate  (cytosol)

2. Cyanate aminohydrolase, EC 4.2.1.104
   Cyanate + 3 H+ + Bicarbonate → 2 CO2 + Ammonium  (cytosol)

3. Ureidoglycolate hydrolase, EC 3.5.1.116, 3.5.3.19
   H2O + 2 H+ + (-)-Ureidoglycolate → CO2 + 2 Ammonium + Glyoxylate  (cytosol)